One subsystem of AGORA2 Campylobacter jejuni subsp jejuni 84 25, a genome-scale metabolic model of Campylobacter jejuni subsp jejuni 84 25, version 2.01: 12 reactions and 20 genes.

1. N-Acetylneuraminate 9-Phosphate Pyruvate-Lyase (Pyruvate-Phosphorylating), EC 2.5.1.57
   N-acetyl-D-mannosamine 6-phosphate(2-) + H2O + Phosphoenolpyruvate -> N-Acetylneuraminate 9-phosphate + phosphate  (cytosol)
   Genes: WP_002852836.1

2. UDPglucosamine 4-epimerase
   UDP-glucosamine <-> UDP-galactosamine  (cytosol)
   Genes: CJJ8425_RS05505 or CJJ8425_RS06645 or CJJ8425_RS07165 or WP_002858414.1

3. Glutamine-Fructose-6-Phosphate Transaminase, EC 2.6.1.16
   D-Fructose 6-phosphate + L-glutamine -> D-Glucosamine 6-phosphate + L-glutamate  (cytosol)
   Genes: 360110.4.338.peg

4. UDP-N-Acetylglucosamine Diphosphorylase, EC 2.7.7.23
   N-Acetyl-D-glucosamine 1-phosphate + H+ + UTP -> Diphosphate + UDP-N-acetyl-alpha-D-glucosamine(2-)  (cytosol)
   Genes: 360110.4.1560_5_4.peg

5. UDP-N-acetylglucosamine 2-epimerase, EC 5.1.3.14
   UDP-N-acetyl-alpha-D-glucosamine(2-) <-> UDP-N-acetyl-D-mannosamine  (cytosol)
   Genes: WP_002858400.1 or CJJ8425_RS05560 or CJJ8425_RS06690 or WP_002858369.1

6. UDP-N-acetyl-D-glucosamine 2-epimerase (Hydrolysis), EC 3.2.1.183, 5.1.3.14, 5.1.3.7
   H2O + UDP-N-acetyl-alpha-D-glucosamine(2-) <-> N-acetyl-D-mannosamine + H+ + UDP  (cytosol)
   Genes: CJJ8425_RS05560 or WP_002858400.1 or CJJ8425_RS06690 or WP_002858369.1

7. N-acetylneuraminate synthase, EC 2.5.1.56, 4.1.3.19
   N-acetyl-D-mannosamine + H2O + Phosphoenolpyruvate -> N-acetylneuraminate + phosphate  (cytosol)
   Genes: (WP_002857922.1 or CJJ8425_RS05555) or WP_002852836.1

8. CMP Sialic Acid Synthase, EC 2.7.7.43
   N-acetylneuraminate + CTP -> CMP-N-acetyl-beta-neuraminate(2-) + Diphosphate  (cytosol)
   Genes: CJJ8425_RS08610

9. UDP-N-Acetylglucosamine 4-Epimerase, EC 5.1.3.7
   UDP-N-acetyl-alpha-D-glucosamine(2-) <-> UDP-N-acetyl-D-galactosamine(2-)  (cytosol)
   Genes: WP_002858414.1 or CJJ8425_RS05505 or CJJ8425_RS06645 or CJJ8425_RS07165

10. UDP-N-acetylglucosamine acyltransferase, EC 2.3.1.129
   (R)-3-Hydroxytetradecanoyl-[acyl-carrier protein] + UDP-N-acetyl-alpha-D-glucosamine(2-) <-> acyl carrier protein + UDP-3-O-(3-hydroxytetradecanoyl)-N-acetylglucosamine  (cytosol)
   Genes: WP_002851756.1 or CJJ8425_RS02165

11. UDP-N-acetylglucosamine 1-carboxyvinyltransferase (EC 2.5.1.7)
   Phosphoenolpyruvate + UDP-N-acetyl-alpha-D-glucosamine(2-) <-> phosphate + UDP-N-acetyl-3-O-(1-carboxyvinyl)-D-glucosamine  (cytosol)
   Genes: WP_002852514.1 or CJJ8425_RS01170

12. UDPgalactopyranose mutase, EC 5.4.99.9
   UDP-D-galactose(2-) -> UDP-D-galacto-1,4-furanose  (cytosol)
   Genes: CJJ8425_RS07225 or WP_002858210.1

Subsystem: Aminosugar metabolism